PlantCoreMetabolism v1.3.0 (Toepfer-Lab/cobramod): TCAcyclevariationIV
Organism: an organism or community that the file does not name
23 reactions.

reaction | equation | compartment | EC | gene rule | PMID
FUMHYDR-RXN:Fumarate hydratase | H2O + Fumarate <=> L-Malate | cytoplasm | 4.2.1.2 | - | -
MALATE-DEH-RXN:Malate dehydrogenase | L-Malate + NAD <=> H+ + NADH + OXALACETIC_ACID | cytoplasm | 1.1.1.37 | - | -
ASPAMINOTRANS-RXN:Aspartate aminotransferase | 2-KETOGLUTARATE + L-ASPARTATE <=> L-Glutamate + OXALACETIC_ACID | cytoplasm | 2.6.1.1 | - | -
ACONITATEDEHYDR-RXN:Aconitate hydratase | Citrate <=> H2O + CIS-ACONITATE | cytoplasm | 4.2.1.3 | - | -
ACONITATEHYDR-RXN:NIL | CIS-ACONITATE + H2O <=> THREO-DS-ISO-CITRATE | cytoplasm | 4.2.1.3 | - | -
ISOCITDEH-RXN:Isocitrate dehydrogenase (NADP+) | NADP + THREO-DS-ISO-CITRATE <=> 2-KETOGLUTARATE + CARBON-DIOXIDE + NADPH | cytoplasm | 1.1.1.42 | - | -
SUCCCOASYN-RXN:Succinate--CoA ligase (ADP-forming) | Pi + SUC-COA + 0.2 aADP + 0.8 ADP => 0.1 aATP + CO-A + 0.1 H+ + 0.9 ATP + Succinate | mitochondrion | 6.2.1.5 | - | -
SUCCINATE-DEHYDROGENASE-UBIQUINONE-RXN:Succinate dehydrogenase (ubiquinone) | UBIQUINONE [mitochondrion innermembrane interacting with cristal space] + Succinate [mitochondrion] => Fumarate [mitochondrion] + UBIQUINOL [mitochondrion innermembrane interacting with cristal space] | several | 1.3.5.1 | - | -
FUMHYDR-RXN:Fumarate hydratase | Fumarate + H2O <=> L-Malate | mitochondrion | 4.2.1.2 | - | -
MALATE-DEH-RXN:Malate dehydrogenase | L-Malate + NAD <=> OXALACETIC_ACID + H+ + NADH | mitochondrion | 1.1.1.37 | - | -
ASPAMINOTRANS-RXN:Aspartate aminotransferase | L-ASPARTATE + 2-KETOGLUTARATE <=> L-Glutamate + OXALACETIC_ACID | mitochondrion | 2.6.1.1 | - | -
CITSYN-RXN:Citrate (si)-synthase | H2O + OXALACETIC_ACID + ACETYL-COA => Citrate + CO-A + H+ | mitochondrion | 2.3.3.1 | - | -
ACONITATEDEHYDR-RXN:Aconitate hydratase | Citrate <=> H2O + CIS-ACONITATE | mitochondrion | 4.2.1.3 | - | -
ACONITATEHYDR-RXN:NIL | H2O + CIS-ACONITATE <=> THREO-DS-ISO-CITRATE | mitochondrion | 4.2.1.3 | - | -
ISOCITDEH-RXN:Isocitrate dehydrogenase (NADP+) | THREO-DS-ISO-CITRATE + NADP <=> NADPH + CARBON-DIOXIDE + 2-KETOGLUTARATE | mitochondrion | 1.1.1.42 | - | -
SUCCINATE-DEHYDROGENASE-UBIQUINONE-RXN:Succinate dehydrogenase (ubiquinone) | Succinate [mitochondrion] + UBIQUINONE [mitochondrion innermembrane interacting with inter membrane space] => Fumarate [mitochondrion] + UBIQUINOL [mitochondrion innermembrane interacting with inter membrane space] | several | 1.3.5.1 | - | -
ISOCITDEH-RXN:Isocitrate dehydrogenase (NADP+) | THREO-DS-ISO-CITRATE + NADP <=> CARBON-DIOXIDE + 2-KETOGLUTARATE + NADPH | peroxisome | 1.1.1.42 | - | -
ASPAMINOTRANS-RXN:Aspartate aminotransferase | L-ASPARTATE + 2-KETOGLUTARATE <=> OXALACETIC_ACID + L-Glutamate | peroxisome | 2.6.1.1 | - | -
MALATE-DEH-RXN:Malate dehydrogenase | L-Malate + NAD <=> H+ + NADH + OXALACETIC_ACID | peroxisome | 1.1.1.37 | - | -
CITSYN-RXN:Citrate (si)-synthase | H2O + OXALACETIC_ACID + ACETYL-COA => Citrate + H+ + CO-A | peroxisome | 2.3.3.1 | - | -
ASPAMINOTRANS-RXN:Aspartate aminotransferase | L-ASPARTATE + 2-KETOGLUTARATE <=> OXALACETIC_ACID + L-Glutamate | plastid | 2.6.1.1 | - | -
MALATE-DEH-RXN:Malate dehydrogenase | L-Malate + NAD <=> H+ + NADH + OXALACETIC_ACID | plastid | 1.1.1.37 | - | -
PEPCARBOX-RXN:Phosphoenolpyruvate carboxylase | H2CO3 + 0.3 H+ + PHOSPHO-ENOL-PYRUVATE => 0.3 aPi + 0.7 Pi + OXALACETIC_ACID | cytoplasm | 4.1.1.31 | - | -